GCF_001718855.1 (allons42/eBiota): Folate Metabolism
Organism: an organism or community that the file does not name
13 reactions and 16 genes.
The model file names no subsystems; reactions are grouped by the subsystem or pathway that their identifiers have in BiGG, VMH, KEGG or MetaCyc, so a group may be only a fragment of its pathway.

- Glycolaldehyde + H2O + Nicotinamide adenine dinucleotide -> Glycolate + 2 H+ + Nicotinamide adenine dinucleotide - reduced in the cytosol. Glycolaldehyde dehydrogenase (EC 1.2.1.21), encoded by WP_060292773.1 or WP_069270830.1.
- ATP + 2 Amino 4 hydroxy 6 hydroxymethyl 7 8 dihydropteridine -> AMP + H+ + 2 Amino 4 hydroxy 6 hydroxymethyl 7 8 dihydropteridine diphosphate C7H8N5O8P2 in the cytosol. 2-amino-4-hydroxy-6-hydroxymethyldihydropteridine diphosphokinase, encoded by WP_010091451.1.
- 4-Aminobenzoate + 2 Amino 4 hydroxy 6 hydroxymethyl 7 8 dihydropteridine diphosphate C7H8N5O8P2 -> Dihydropteroate + Diphosphate in the cytosol. Dihydropteroate synthase (EC 2.5.1.15), encoded by WP_069270672.1.
- 7,8-Dihydrofolate + Nicotinamide adenine dinucleotide phosphate <-> Nicotinamide adenine dinucleotide phosphate - reduced + Folate in the cytosol. Dihydrofolate reductase, encoded by WP_059536708.1.
- Nicotinamide adenine dinucleotide phosphate - reduced + Folate -> 7,8-Dihydrofolate + Nicotinamide adenine dinucleotide phosphate in the cytosol. Folate reductase (EC 1.5.1.3), encoded by WP_059536708.1.
- 5-Formyltetrahydrofolate + H+ -> H2O + 5,10-Methenyltetrahydrofolate in the cytosol. Aminomethyltransferase (EC 2.1.2.10), encoded by WP_059611776.1.
- H2O + 5,10-Methenyltetrahydrofolate <-> 10-Formyltetrahydrofolate + H+ in the cytosol. Methenyltetrahydrofolate cyclohydrolase (EC 3.5.4.9), encoded by WP_069270380.1.
- 10-Formyltetrahydrofolate + H2O -> Formate + H+ + 5,6,7,8-Tetrahydrofolate in the cytosol. Formyltetrahydrofolate deformylase (EC 3.5.1.10), encoded by WP_010089895.1 or WP_059526502.1.
- Glycine + Nicotinamide adenine dinucleotide + 5,6,7,8-Tetrahydrofolate -> CO2 + 5,10-Methylenetetrahydrofolate + Nicotinamide adenine dinucleotide - reduced + Ammonium in the cytosol. Glycine Cleavage System (EC 2.1.2.10), encoded by (WP_059706302.1 and WP_069270379.1) or (WP_069269773.1 and WP_069270107.1) or (WP_059625026.1 and WP_059706302.1 and WP_069270107.1) or (WP_059625026.1 and WP_059706302.1 and WP_069270379.1).
- 5,10-Methylenetetrahydrofolate + Nicotinamide adenine dinucleotide phosphate <-> 5,10-Methenyltetrahydrofolate + Nicotinamide adenine dinucleotide phosphate - reduced in the cytosol. Methylenetetrahydrofolate dehydrogenase (NADP) (EC 1.5.1.5), encoded by WP_069270380.1.
- H2O + 5,10-Methenyltetrahydrofolate -> 5-Formyltetrahydrofolate + H+ in the cytosol. Tetrahydrofolate aminomethyltransferase (EC 2.1.2.10), encoded by WP_059824878.1.
- 5-Formyltetrahydrofolate + ATP -> ADP + 5,10-Methenyltetrahydrofolate + Phosphate in the cytosol. 5 formethyltetrahydrofolate cyclo ligase (EC 6.3.3.2), encoded by WP_059611776.1.
- 2 H+ + 5,10-Methylenetetrahydrofolate + Nicotinamide adenine dinucleotide phosphate - reduced -> 5-Methyltetrahydrofolate + Nicotinamide adenine dinucleotide phosphate in the cytosol. 5 10 methylenetetrahydrofolatereductase  NADPH (EC 1.5.1.20), encoded by WP_060018888.1.

Genes: WP_059536708.1, WP_069270672.1, WP_059611776.1, WP_010089895.1, WP_059526502.1, WP_060292773.1, WP_069270830.1, WP_059706302.1, WP_069270379.1, WP_069269773.1, WP_069270107.1, WP_059625026.1, WP_010091451.1, WP_069270380.1, WP_060018888.1, WP_059824878.1